One subsystem of modelGb1_bin16 (Angione-Lab/XTREAM-WP2-metabolic-modelling), a genome-scale metabolic model of an organism or community that the file does not name: 4 reactions.
The model file names no subsystems; reactions are grouped by the subsystem or pathway that their identifiers have in BiGG, VMH, KEGG or MetaCyc, so a group may be only a fragment of its pathway.

- ATP [cytosol] + Calcium [extracellular space] + H2O [cytosol] → ADP [cytosol] + Calcium [cytosol] + H+ [cytosol] + Phosphate [cytosol]. Calcium transport via ABC system (EC 3.6.3.8), no gene assigned.
- 2 H+ [cytosol] + 0.5 O2 [cytosol] + Ubiquinol-8 [cytosol] → H2O [cytosol] + 2 H+ [extracellular space] + Ubiquinone-8 [cytosol]. Cytochrome oxidase bd (ubiquinol-8: 2 protons), no gene assigned.
- 4 H+ [cytosol] + Menaquinone 8 [cytosol] + Nicotinamide adenine dinucleotide - reduced [cytosol] → 3 H+ [periplasm] + Menaquinol 8 [cytosol] + Nicotinamide adenine dinucleotide [cytosol]. NADH dehydrogenase (menaquinone-8 & 3 protons) (periplasm) (EC 1.6.5.3), no gene assigned.
- 2 H+ [periplasm] + Nicotinamide adenine dinucleotide - reduced [cytosol] + Nicotinamide adenine dinucleotide phosphate [cytosol] → 2 H+ [cytosol] + Nicotinamide adenine dinucleotide [cytosol] + Nicotinamide adenine dinucleotide phosphate - reduced [cytosol]. NAD(P) transhydrogenase (periplasm) (EC 1.6.1.1), no gene assigned.

Subsystem: Oxidative Phosphorylation